Coproplasma_stercorigallinarum_corn_gapFilled_adapted (ParkinsonLab/Chicken_microbiome): bile acids deconjugation
Organism: an organism or community that the file does not name
4 reactions and 1 gene.

1. Glycochenodeoxycholate amidohydrolase (rxn02795_c0), EC 3.5.1.24
   H2O + Glycochenodeoxycholate → Glycine + Chenodiol  (extracellular space)
   Genes: k141_401_2022_1069
   KEGG R03975; MetaNetX MNXR108562

2. Glycodeoxycholate amidohydrolase (rxn03094_c0), EC 3.5.1.24
   H2O + Glycodeoxycholate ⇌ Glycine + Deoxycholate  (cytosol)
   Genes: k141_401_2022_1069
   KEGG R04486; MetaNetX MNXR108918

3. Taurodeoxycholate amidohydrolase (rxn03095_c0), EC 3.5.1.24
   H2O + Taurodeoxycholate ⇌ Deoxycholate + Taurine  (cytosol)
   KEGG R04487; MetaNetX MNXR108919

4. Glycocholate amidohydrolase (rxn04068_c0), EC 3.5.1.24
   H2O + Glycocholate → Glycine + Cholate  (extracellular space)
   Genes: k141_401_2022_1069
   KEGG R05835; MetaNetX MNXR109872